Transport reactions in Homo sapiens (part 16 of 21)
Subsystem of blankName (saracardoso/Metabolic_Models), a genome-scale metabolic model of Homo sapiens. It holds 4034 reactions and 586 genes.

reaction | equation | compartment | EC | gene rule | PMID
Transport of ValLeuPhe, Extracellular | H+ [extracellular] + Valyl-Leucyl-Phenylalanine [extracellular] -> H+ [cytosol] + Valyl-Leucyl-Phenylalanine [cytosol] | several | - | SLC15A1 or SLC15A2 | - Closed in the default model.
Transport of ValLystyr, Extracellular | H+ [extracellular] + Valyl-Lysyl-Tyrosine [extracellular] -> H+ [cytosol] + Valyl-Lysyl-Tyrosine [cytosol] | several | - | SLC15A1 or SLC15A2 | - Closed in the default model.
Transport of ValPheArg, Extracellular | H+ [extracellular] + Valyl-Phenylalanyl-Arginine [extracellular] -> H+ [cytosol] + Valyl-Phenylalanyl-Arginine [cytosol] | several | - | SLC15A1 or SLC15A2 | - Closed in the default model.
Transport of ValProTrp, Extracellular | H+ [extracellular] + Valyl-Prolyl-Tryptophan [extracellular] -> H+ [cytosol] + Valyl-Prolyl-Tryptophan [cytosol] | several | - | SLC15A1 or SLC15A2 | - Closed in the default model.
Transport of ValSerArg, Extracellular | H+ [extracellular] + Valyl-Seryl-Arginine [extracellular] -> H+ [cytosol] + Valyl-Seryl-Arginine [cytosol] | several | - | SLC15A1 or SLC15A2 | - Closed in the default model.
Transport of ValTrpPhe, Extracellular | H+ [extracellular] + Valyl-Tryptophanyl-Phenylalanine [extracellular] -> H+ [cytosol] + Valyl-Tryptophanyl-Phenylalanine [cytosol] | several | - | SLC15A1 or SLC15A2 | - Closed in the default model.
Transport of ValTrpVal, Extracellular | H+ [extracellular] + Valyl-Tryptophanyl-Valine [extracellular] -> H+ [cytosol] + Valyl-Tryptophanyl-Valine [cytosol] | several | - | SLC15A1 or SLC15A2 | - Closed in the default model.
Transport of ValVal, Extracellular | H+ [extracellular] + Valyl-Valine [extracellular] -> H+ [cytosol] + Valyl-Valine [cytosol] | several | - | SLC15A1 or SLC15A2 | - Closed in the default model.
Transport of TrpGlyAsp, Extracellular | H+ [extracellular] + Tryptophanyl-Glycyl-Aspartate [extracellular] -> H+ [cytosol] + Tryptophanyl-Glycyl-Aspartate [cytosol] | several | - | SLC15A1 or SLC15A2 | - Closed in the default model.
Transport of 1-Gamma-Linolenoyl-Cholesterol, Cholesterol-Ester (18:3, Delta 6, 9, 12) | 1-Gamma-Linolenoyl-Cholesterol, Cholesterol-Ester (18:3, Delta 6, 9, 12) [extracellular] -> 1-Gamma-Linolenoyl-Cholesterol, Cholesterol-Ester (18:3, Delta 6, 9, 12) [cytosol] | several | - | - | - Closed in the default model.
Intracellular Transport of 1-Gamma-Linolenoyl-Cholesterol, Cholesterol-Ester (18:3, Delta 6, 9, 12) | 1-Gamma-Linolenoyl-Cholesterol, Cholesterol-Ester (18:3, Delta 6, 9, 12) [cytosol] -> 1-Gamma-Linolenoyl-Cholesterol, Cholesterol-Ester (18:3, Delta 6, 9, 12) [lysosome] | several | - | - | - Closed in the default model.
Transport of 1-Gamma-Linolenoyl-Cholesterol, Cholesterol-Ester (18:2, Delta 9, 12) | 1-Linoleoyl-Cholesterol, Cholesterol-Ester (18:2, Delta 9, 12) [extracellular] -> 1-Linoleoyl-Cholesterol, Cholesterol-Ester (18:2, Delta 9, 12) [cytosol] | several | - | - | - Closed in the default model.
Intracellular Transport of 1-Linoleoyl-Cholesterol, Cholesterol-Ester (18:2, Delta 9, 12) | 1-Linoleoyl-Cholesterol, Cholesterol-Ester (18:2, Delta 9, 12) [cytosol] -> 1-Linoleoyl-Cholesterol, Cholesterol-Ester (18:2, Delta 9, 12) [lysosome] | several | - | - | - Closed in the default model.
Transport of 1-Vaccenoyl-Cholesterol, Cholesterol-Ester (18:1, Delta 11) | 1-Vaccenoyl-Cholesterol, Cholesterol-Ester (18:1, Delta 11) [extracellular] -> 1-Vaccenoyl-Cholesterol, Cholesterol-Ester (18:1, Delta 11) [cytosol] | several | - | - | - Closed in the default model.
Intracellular Transport of 1-Vaccenoyl-Cholesterol, Cholesterol-Ester (18:1, Delta 11) | 1-Vaccenoyl-Cholesterol, Cholesterol-Ester (18:1, Delta 11) [cytosol] -> 1-Vaccenoyl-Cholesterol, Cholesterol-Ester (18:1, Delta 11) [lysosome] | several | - | - | - Closed in the default model.
Transport of 1-Timnodnoyl-Cholesterol, Cholesterol-Ester (20:5, Delta 5, 8, 11, 14, 17) | 1-Timnodnoyl-Cholesterol, Cholesterol-Ester (20:5, Delta 5,8,11,14,17) [extracellular] -> 1-Timnodnoyl-Cholesterol, Cholesterol-Ester (20:5, Delta 5,8,11,14,17) [cytosol] | several | - | - | - Closed in the default model.
Intracellular Transport of 1-Timnodnoyl-Cholesterol, Cholesterol-Ester (20:5, Delta 5, 8, 11, 14, 17) | 1-Timnodnoyl-Cholesterol, Cholesterol-Ester (20:5, Delta 5,8,11,14,17) [cytosol] -> 1-Timnodnoyl-Cholesterol, Cholesterol-Ester (20:5, Delta 5,8,11,14,17) [lysosome] | several | - | - | - Closed in the default model.
Transport of Cholesteryl Arachidonate, Cholesterol-Ester (20:4, Delta 5, 8, 11, 14) | Cholesteryl Arachidonate, Cholesterol-Ester (20:4, Delta 5,8,11,14) [extracellular] -> Cholesteryl Arachidonate, Cholesterol-Ester (20:4, Delta 5,8,11,14) [cytosol] | several | - | - | - Closed in the default model.
Intracellular Transport of Cholesteryl Arachidonate, Cholesterol-Ester (20:4, Delta 5, 8, 11, 14) | Cholesteryl Arachidonate, Cholesterol-Ester (20:4, Delta 5,8,11,14) [cytosol] -> Cholesteryl Arachidonate, Cholesterol-Ester (20:4, Delta 5,8,11,14) [lysosome] | several | - | - | - Closed in the default model.
Transport of Cholesteryl Docosahexanoate, Cholesterol-Ester (22:6, Delta 4, 7, 10, 13, 16, 19) | Cholesteryl Docosahexanoate, Cholesterol-Ester (22:6, Delta 4,7,10,13,16,19) [extracellular] -> Cholesteryl Docosahexanoate, Cholesterol-Ester (22:6, Delta 4,7,10,13,16,19) [cytosol] | several | - | - | - Closed in the default model.
Intracellular Transport of Cholesteryl Docosahexanoate, Cholesterol-Ester (22:6, Delta 4, 7, 10, 13, 16, 19) | Cholesteryl Docosahexanoate, Cholesterol-Ester (22:6, Delta 4,7,10,13,16,19) [cytosol] -> Cholesteryl Docosahexanoate, Cholesterol-Ester (22:6, Delta 4,7,10,13,16,19) [lysosome] | several | - | - | - Closed in the default model.
Transport of 3-Hydroxy Butyryl Carnitine | 3-Hydroxy Butyryl Carnitine [extracellular] <-> 3-Hydroxy Butyryl Carnitine [cytosol] | several | - | - | -
Transport of 3-Hydroxydodecanoylcarnitine | 3-Hydroxydodecanoylcarnitine [extracellular] <-> 3-Hydroxydodecanoylcarnitine [cytosol] | several | - | - | -
Transport of 3-Hydroxydecanoylcarnitine | 3-Hydroxydecanoylcarnitine [extracellular] <-> 3-Hydroxydecanoylcarnitine [cytosol] | several | - | - | -
Transport of 3-Hydroxyhexadecenoylcarnitine | 3-Hydroxyhexadecenoylcarnitine [extracellular] <-> 3-Hydroxyhexadecenoylcarnitine [cytosol] | several | - | - | -
Transport of 3-Hydroxyhexadecanoylcarnitine | 3-Hydroxyhexadecanoylcarnitine [extracellular] <-> 3-Hydroxyhexadecanoylcarnitine [cytosol] | several | - | - | -
Transport of 3-Hydroxy-Isovaleryl Carnitine | 3-Hydroxy-Isovaleryl Carnitine [extracellular] <-> 3-Hydroxy-Isovaleryl Carnitine [cytosol] | several | - | - | -
Transport of 3-Hydroxyoctadecadienoylcarnitine | 3-Hydroxyoctadecadienoylcarnitine [extracellular] <-> 3-Hydroxyoctadecadienoylcarnitine [cytosol] | several | - | - | -
Transport of 3-Hydroxyoctadecanoyl Carnitine | 3-Hydroxyoctadecanoyl Carnitine [extracellular] <-> 3-Hydroxyoctadecanoyl Carnitine [cytosol] | several | - | - | -
Transport of 3-Hydroxy-Octadecenoyl Carnitine | 3-Hydroxy-Octadecenoyl Carnitine [extracellular] -> 3-Hydroxy-Octadecenoyl Carnitine [cytosol] | several | - | - | - Closed in the default model.
Transport of 3-Hydroxy-Tetradecanoyl Carnitine | 3-Hydroxy-Tetradecanoyl Carnitine [extracellular] -> 3-Hydroxy-Tetradecanoyl Carnitine [cytosol] | several | - | - | - Closed in the default model.
Transport of 3-Hydroxy Tetradecenoyl-7-Carnitine | 3-Hydroxy Tetradecenoyl-7-Carnitine [extracellular] <-> 3-Hydroxy Tetradecenoyl-7-Carnitine [cytosol] | several | - | - | -
Transport of 3-Hydroxy Trans7, 10-Hexadecadienoyl Carnitine | 3-Hydroxy Trans7,10-Hexadecadienoyl Carnitine [extracellular] <-> 3-Hydroxy Trans7,10-Hexadecadienoyl Carnitine [cytosol] | several | - | - | -
Transport of 3-Hydroxy Trans5, 8Tetradecadienoyl Carnitine | 3-Hydroxy Trans5,8Tetradecadienoyl Carnitine [extracellular] <-> 3-Hydroxy Trans5,8Tetradecadienoyl Carnitine [cytosol] | several | - | - | -
Transport of Decenoyl Carnitine | Decenoyl Carnitine [extracellular] -> Decenoyl Carnitine [cytosol] | several | - | - | - Closed in the default model.
Transport of Decanoyl Carnitine | Decanoyl Carnitine [extracellular] <-> Decanoyl Carnitine [cytosol] | several | - | - | -
Transport of Sebacoyl Carnitine | Sebacoyl Carnitine [extracellular] -> Sebacoyl Carnitine [cytosol] | several | - | - | - Closed in the default model.
Transport of Dodecanedioyl Carnitine | Dodecanedioyl Carnitine [extracellular] <-> Dodecanedioyl Carnitine [cytosol] | several | - | - | -
Transport of Hexadecanedioic Acid Mono-L-Carnitine Ester | Hexadecanedioic Acid Mono-L-Carnitine Ester [extracellular] <-> Hexadecanedioic Acid Mono-L-Carnitine Ester [cytosol] | several | - | - | -
Transport of Malonyl Carnitine | Malonyl Carnitine [extracellular] <-> Malonyl Carnitine [cytosol] | several | - | - | -
Transport of Succinyl Carnitine | Succinyl Carnitine [extracellular] -> Succinyl Carnitine [cytosol] | several | - | - | - Closed in the default model.
Transport of Tiglyl Carnitine | Tiglyl Carnitine [extracellular] <-> Tiglyl Carnitine [cytosol] | several | - | - | -
Transport of Glutaryl Carnitine | Glutaryl Carnitine [extracellular] <-> Glutaryl Carnitine [cytosol] | several | - | - | -
Transport of Adipoyl Carnitine | Adipoyl Carnitine [extracellular] -> Adipoyl Carnitine [cytosol] | several | - | - | - Closed in the default model.
Transport of Octenoyl Carnitine | Octenoyl Carnitine [extracellular] -> Octenoyl Carnitine [cytosol] | several | - | - | - Closed in the default model.
Transport of Octanoyl Carnitine | L-octanoylcarnitine [extracellular] <-> L-octanoylcarnitine [cytosol] | several | - | - | -
Transport of Suberyl Carnitine | Suberyl Carnitine [extracellular] -> Suberyl Carnitine [cytosol] | several | - | - | - Closed in the default model.
Transport of Lauroyl Carnitine | Lauroyl Carnitine [extracellular] -> Lauroyl Carnitine [cytosol] | several | - | - | - Closed in the default model.
Transport of Dodecenoyl Carnitine | Dodecenoyl Carnitine [extracellular] -> Dodecenoyl Carnitine [cytosol] | several | - | - | - Closed in the default model.
Transport of Decadienoyl Carnitine | Decadienoyl Carnitine [extracellular] -> Decadienoyl Carnitine [cytosol] | several | - | - | - Closed in the default model.
Transport of Isovaleryl Carnitine | Isovaleryl Carnitine [extracellular] <-> Isovaleryl Carnitine [cytosol] | several | - | - | -
Transport of Tetradecadienoyl Carnitine | Tetradecadienoyl Carnitine [extracellular] -> Tetradecadienoyl Carnitine [cytosol] | several | - | - | - Closed in the default model.
Transport of Tetradecenoyl Carnitine | Tetradecenoyl Carnitine [extracellular] -> Tetradecenoyl Carnitine [cytosol] | several | - | - | - Closed in the default model.
Intracellular Transport for Benzoyl-Glycine | hippurate [mitochondria] <-> hippurate [cytosol] | several | - | - | -
Transport of Hippurate (Benzoylglycine), Extracellular | hippurate [cytosol] <-> hippurate [extracellular] | several | - | - | -
Transport of Phenylacetylglycine, Mitochondrial | phenylacetylglycine [mitochondria] -> phenylacetylglycine [cytosol] | several | - | - | - Closed in the default model.
Transport of phenylacetylglycine | phenylacetylglycine [cytosol] -> phenylacetylglycine [extracellular] | several | - | - | 19072164 Closed in the default model.
Transport of Hexanoate (N-C6:0), Mitochondrial | Hexanoate (N-C6:0) [mitochondria] -> Hexanoate (N-C6:0) [cytosol] | several | - | - | - Closed in the default model.
Transport of Hexanoate (N-C6:0), Extracellular | Hexanoate (N-C6:0) [cytosol] -> Hexanoate (N-C6:0) [extracellular] | several | - | - | - Closed in the default model.
Transport of Hexanoate (N-C6:0), Peroxisome | Hexanoate (N-C6:0) [peroxisome] -> Hexanoate (N-C6:0) [cytosol] | several | - | - | - Closed in the default model.
Intracellular Transport of Pacald | phenylacetaldehyde [cytosol] -> phenylacetaldehyde [mitochondria] | several | - | - | - Closed in the default model.
Transport of Homocystine | L-Homocystine [cytosol] <-> L-Homocystine [extracellular] | several | - | - | -
3-Methoxytyramine Secretion via Secretory Vesicle (ATP Driven) | 3 3-methoxytyramine [cytosol] + 2 ATP [cytosol] + 2 H2O [cytosol] -> 2 ADP [cytosol] + 2 H+ [cytosol] + 2 Pi [cytosol] + 3 3-methoxytyramine [extracellular] | several | - | - | 21749716
Homocysteine Transport, Extracellular | homocysteine [extracellular] <-> homocysteine [cytosol] | several | - | - | 21749716
Proton Diffusion | H+ [extracellular] -> H+ [cytosol] | several | - | - | 21749716 Closed in the default model.
Thiamine Monophosphate Transport (Passive - Red Blood Cell) | thiamin-P [extracellular] -> thiamin-P [cytosol] | several | - | - | 21749716 Closed in the default model.
Core4 (Mucin O-Glycan) Export | core 4 [Golgi apparatus] -> core 4 [extracellular] | several | - | - | 25901891 Closed in the default model.
Core5 (Mucin O-Glycan) Export | core 5 [Golgi apparatus] -> core 5 [extracellular] | several | - | - | 25901891 Closed in the default model.
Core7 (Mucin O-Glycan) Export | core 7 [Golgi apparatus] -> core 7 [extracellular] | several | - | - | 25901891 Closed in the default model.
Core8 (Mucin O-Glycan) Export | core 8 [Golgi apparatus] -> core 8 [extracellular] | several | - | - | 25901891 Closed in the default model.
Dst_Antigen (Mucin O-Glycan) Export | disialyl-T antigen [Golgi apparatus] -> disialyl-T antigen [extracellular] | several | - | - | 25901891
De-Fuc Form of Pa6 (W/O Peptide Linkage) Transport, Lysosome to Extracellular | de-Fuc form of PA6 (wo peptide linkage) [extracellular] -> de-Fuc form of PA6 (wo peptide linkage) [cytosol] | several | - | - | 25901891 Closed in the default model.
Stn_Antigen (Mucin O-Glycan) Export | sialyl-Tn antigen [Golgi apparatus] -> sialyl-Tn antigen [extracellular] | several | - | - | 25901891
Transport of F1Alpha, Lysosomal | F1alpha [extracellular] <-> F1alpha [lysosome] | several | 6.2.1.2 | - | -
Transport of F1Alpha, Golgi Apparatus | F1alpha [extracellular] -> F1alpha [Golgi apparatus] | several | - | - | - Closed in the default model.
MAR08259 | F1alpha [Golgi apparatus] -> F1alpha [lysosome] | several | - | - | - Closed in the default model.
Transport of gncore  1, Golgi Apparatus | glcnac-alpha-1,4-core 1 [Golgi apparatus] -> glcnac-alpha-1,4-core 1 [cytosol] | several | - | - | - Closed in the default model.
Extracellular Transport of gncore  1 | glcnac-alpha-1,4-core 1 [cytosol] -> glcnac-alpha-1,4-core 1 [extracellular] | several | - | - | - Closed in the default model.
Transport of 3-(4-Hydroxyphenyl)Lactate, Mitochondrial | 4-hydroxyphenyllactate [cytosol] + H+ [cytosol] -> H+ [mitochondria] + 4-hydroxyphenyllactate [mitochondria] | several | - | - | - Closed in the default model.
Transport of 3-Hydroxy-Isobutyrate, Mitochondrial | 3-hydroxyisobutyrate [mitochondria] -> 3-hydroxyisobutyrate [cytosol] | several | - | - | -
Transport of 3-Hydroxy-2-Methylpropanoate, Diffusion | 3-hydroxyisobutyrate [cytosol] <-> 3-hydroxyisobutyrate [extracellular] | several | 3.1.1.4 | - | -
Transport of 3-Hydroxypropionate, Mitochondrial | hydracrylate [cytosol] <-> hydracrylate [mitochondria] | several | - | - | -
Transport of N-Acetyl-L-Glutamate, Mitochondrial | N-acetyl-L-glutamate [cytosol] -> N-acetyl-L-glutamate [mitochondria] | several | 6.2.1.2 | - | - Closed in the default model.
Transport of L-Homoserine, Mitochondrial | homoserine [mitochondria] -> homoserine [cytosol] | several | - | - | - Closed in the default model.
Transport of Phosphatidyl Glycerol Phosphate, Mitochondrial | PGP-CL pool [mitochondria] -> PGP-CL pool [cytosol] | several | 6.2.1.2 | - | - Closed in the default model.
Transport of O-Methylhippurate, Extracellular | O-methylhippurate [cytosol] -> O-methylhippurate [extracellular] | several | - | - | 4436409 Closed in the default model.
Transport of Prostaglandin E2, Endoplasmatic Reticulum | prostaglandin E2 [endoplasmic reticulum] -> prostaglandin E2 [cytosol] | several | 6.2.1.2 | - | - Closed in the default model.
Transport of Prostaglandin E2, Mitochondrial | prostaglandin E2 [mitochondria] -> prostaglandin E2 [cytosol] | several | - | - | - Closed in the default model.
Transport of 5Alpha-Cholest-7-En-3Beta-Ol, Endoplasmatic Reticulum | lathosterol [cytosol] -> lathosterol [endoplasmic reticulum] | several | - | - | - Closed in the default model.
Transport of Phosphatidylglycerol, Endoplasmatic Reticulum | PG-CL pool [mitochondria] -> PG-CL pool [cytosol] | several | - | - | - Closed in the default model.
Phosphatidylglycerol Transport | PG-CL pool [extracellular] <-> PG-CL pool [cytosol] | several | 3.1.3.18 | - | 2164460, 6290284
Phosphatidylglycerol Transport by ABCa3 | ATP [cytosol] + H2O [cytosol] + PG-CL pool [cytosol] -> ADP [cytosol] + H+ [cytosol] + Pi [cytosol] + PG-CL pool [extracellular] | several | - | ABCA3 | - Closed in the default model.
Transport of Phosphorylase-Limit Dextrin | glycogenin G4G4 [cytosol] -> glycogenin G4G4 [extracellular] | several | - | - | - Closed in the default model.
Transport of 3Alpha, 7Alpha-Dihydroxy-5Beta-Cholestanate, Active Transport | 3alpha,7alpha-dihydroxy-5beta-cholestanate [cytosol] + ATP [cytosol] + H2O [cytosol] -> ADP [cytosol] + H+ [cytosol] + Pi [cytosol] + 3alpha,7alpha-dihydroxy-5beta-cholestanate [extracellular] | several | - | ABCB11 or ABCC3 or ABCC11 | 19498215
Transport of 3Alpha, 7Alpha-Dihydroxy-5Beta-Cholestanate, Sodium Symport | 3alpha,7alpha-dihydroxy-5beta-cholestanate [cytosol] + Na+ [cytosol] <-> Na+ [extracellular] + 3alpha,7alpha-dihydroxy-5beta-cholestanate [extracellular] | several | - | SLC10A1 | 19498215
Transport of 3Alpha, 7Alpha, 12Alpha-Trihydroxy-5Beta-Cholestanoate, Active Transport | 3alpha,7alpha,12alpha-trihydroxy-5beta-cholestanate [cytosol] + ATP [cytosol] + H2O [cytosol] -> ADP [cytosol] + H+ [cytosol] + Pi [cytosol] + 3alpha,7alpha,12alpha-trihydroxy-5beta-cholestanate [extracellular] | several | - | ABCB11 or ABCC3 or ABCC11 | 19498215
Transport of 3Alpha, 7Alpha, 12Alpha-Trihydroxy-5Beta-Cholestanoate, Sodium Symport | 3alpha,7alpha,12alpha-trihydroxy-5beta-cholestanate [cytosol] + Na+ [cytosol] <-> Na+ [extracellular] + 3alpha,7alpha,12alpha-trihydroxy-5beta-cholestanate [extracellular] | several | - | SLC10A1 | 19498215
Transport of 5Beta-Cholestane-3Alpha, 7Alpha, 26-Triol, Active Transport | 5beta-cholestane-3alpha,7alpha,26-triol [cytosol] + ATP [cytosol] + H2O [cytosol] -> ADP [cytosol] + H+ [cytosol] + Pi [cytosol] + 5beta-cholestane-3alpha,7alpha,26-triol [extracellular] | several | - | ABCB11 or ABCC3 or ABCC11 | 19498215
Transport of 5Beta-Cholestane-3Alpha, 7Alpha, 26-Triol, Sodium Symport | 5beta-cholestane-3alpha,7alpha,26-triol [cytosol] + Na+ [cytosol] <-> Na+ [extracellular] + 5beta-cholestane-3alpha,7alpha,26-triol [extracellular] | several | - | SLC10A1 | 19498215
Transport of 7-Ketolithocholate, Active Transport | ATP [cytosol] + H2O [cytosol] + 7-Ketolithocholate [cytosol] -> ADP [cytosol] + H+ [cytosol] + Pi [cytosol] + 7-Ketolithocholate [extracellular] | several | - | ABCB11 or ABCC3 or ABCC11 | 19498215
Transport of 7-Ketolithocholate, Sodium Symport | Na+ [cytosol] + 7-Ketolithocholate [cytosol] <-> Na+ [extracellular] + 7-Ketolithocholate [extracellular] | several | - | SLC10A1 | 19498215
Transport of Glycylleucine by the Apical Pept1 Amino Acid Transporters | H+ [extracellular] + Glycylleucine [extracellular] -> H+ [cytosol] + Glycylleucine [cytosol] | several | - | SLC15A1 | 7858848, 14965252, 14977407, 10330047 Closed in the default model.
Hydrolysis of Glycylleucine | H2O + Glycylleucine -> glycine + leucine | cytosol | - | DPEP1 or CNDP2 | 4074331, 964683 Closed in the default model.
Transport of Phenylpyruvate via Proton Symport | H+ [extracellular] + phenylpyruvate [extracellular] <-> H+ [cytosol] + phenylpyruvate [cytosol] | several | - | SLC16A7 or SLC16A3 or SLC16A1 | 4418160
Transport of Phenylpyruvate via Proton Symport, Mitochondrial | H+ [mitochondria] + phenylpyruvate [mitochondria] <-> H+ [cytosol] + phenylpyruvate [cytosol] | several | - | MPC1 and MPC2 | 22883228, 25748677
Transport 3-Methoxy-4-Hydroxymandelate, Extracellular | vanillylmandelate [cytosol] -> vanillylmandelate [extracellular] | several | - | - | 15317907
Transport of Glyoxylate, Extracellular | glyoxalate [cytosol] -> glyoxalate [extracellular] | several | - | - | 17055076, 23966945
2-Methylbutyrylglycine Transport, Mitochondrial | 2-methylbutyrylglycine [mitochondria] -> 2-methylbutyrylglycine [cytosol] | several | - | - | - Closed in the default model.
3-Methyl-Crotonyl-Glycine Transport, Mitochondrial | 3-methylcrotonoylglycine [mitochondria] -> 3-methylcrotonoylglycine [cytosol] | several | - | - | - Closed in the default model.
Isovalerylglycine Transport, Mitochondrial | isovalerylglycine [mitochondria] -> isovalerylglycine [cytosol] | several | - | - | -
Transport of N-Acetyl-Tyrosine into Cytosol | N-Acetyl-Tyrosine [mitochondria] -> N-Acetyl-Tyrosine [cytosol] | several | - | - | 7705801, 2507878, 11005799 Closed in the default model.
Secretion of N-Acetyl-Tyrosine | N-Acetyl-Tyrosine [cytosol] -> N-Acetyl-Tyrosine [extracellular] | several | - | - | 7705801, 2507878, 11005799 Closed in the default model.
Transport of Succinylacetone | Succinylacetone [cytosol] -> Succinylacetone [extracellular] | several | - | - | -
Transport of Acetyl-Vanilalanine | N-Acetylvanilalanine [mitochondria] -> N-Acetylvanilalanine [cytosol] | several | - | - | - Closed in the default model.
Secretion of Acetyl-Vanilalanine | N-Acetylvanilalanine [cytosol] -> N-Acetylvanilalanine [extracellular] | several | - | - | - Closed in the default model.
Secretion of Vanil-Lactate | Vanil-Lactate [cytosol] -> Vanil-Lactate [extracellular] | several | - | - | - Closed in the default model.
Transport of 2-Hydroxy-3-Methyl-Valerate | 2-Hydroxy-3-Methyl-Valerate [cytosol] -> 2-Hydroxy-3-Methyl-Valerate [extracellular] | several | - | - | - Closed in the default model.
Transport of 2-Hydroxy-Isovalerate | 2-Hydroxy-Isovalerate [cytosol] <-> 2-Hydroxy-Isovalerate [extracellular] | several | - | - | -
Transport of 2-Methyl-3-Hydroxy-Butyrate, Mitochondrial | 2-Methyl-3-Hydroxy-Butyrate [mitochondria] -> 2-Methyl-3-Hydroxy-Butyrate [cytosol] | several | - | - | - Closed in the default model.
Transport of 2-Methyl-3-Hydroxy-Butyrate, Extracellular | 2-Methyl-3-Hydroxy-Butyrate [cytosol] -> 2-Methyl-3-Hydroxy-Butyrate [extracellular] | several | - | - | - Closed in the default model.
Transport of 2-Methyl-3-Oxo-Valerate, Mitochondrial | 2-Methyl-3-Oxo-Valerate [mitochondria] -> 2-Methyl-3-Oxo-Valerate [cytosol] | several | - | - | -
Transport of 2-Methyl-3-Hydroxy-Valerate | 2-Methyl-3-Hydroxy-Valerate [cytosol] -> 2-Methyl-3-Hydroxy-Valerate [extracellular] | several | - | - | -
Transport of 3-Hydroxy-3-Methyl-Glutarate | 3-Hydroxy-3-Methyl-Glutarate [cytosol] -> 3-Hydroxy-3-Methyl-Glutarate [extracellular] | several | - | - | -
Transport of 3-Methyl-Glutaconate, Mitochondrial | 3-Methyl-Glutaconate [mitochondria] -> 3-Methyl-Glutaconate [cytosol] | several | - | - | - Closed in the default model.
Transport of 3-Methyl-Glutaconate, Extracellular | 3-Methyl-Glutaconate [cytosol] -> 3-Methyl-Glutaconate [extracellular] | several | - | - | - Closed in the default model.
Transport of 3-Methyl-Glutarate | 3-Methyl-Glutarate [cytosol] -> 3-Methyl-Glutarate [extracellular] | several | - | - | - Closed in the default model.
Transport of Propionyl-Glycine, Mitochondrial | Propionyl-Glycine [mitochondria] -> Propionyl-Glycine [cytosol] | several | - | - | - Closed in the default model.
Transport of Propionyl-Glycine, Extracellular | Propionyl-Glycine [cytosol] -> Propionyl-Glycine [extracellular] | several | - | - | - Closed in the default model.
Transport of Mevalonate-Lactone | Mevalonate-Lactone [cytosol] -> Mevalonate-Lactone [extracellular] | several | - | - | 11522061 Closed in the default model.
Transport of Tiglylglycine, Mitochondrial | Tiglyl Glycine [mitochondria] -> Tiglyl Glycine [cytosol] | several | - | - | - Closed in the default model.
Transport of Tiglylglycine, Extracellular | Tiglyl Glycine [cytosol] -> Tiglyl Glycine [extracellular] | several | - | - | - Closed in the default model.
Transport of 3-Hydroxy-Glutarate, Mitochondrial | 3-Hydroxy-Glutarate [mitochondria] -> 3-Hydroxy-Glutarate [cytosol] | several | - | - | 16573641, 18348873, 16111821
Transport of 3-Hydroxy-Glutarate, Extracellular | 3-Hydroxy-Glutarate [cytosol] -> 3-Hydroxy-Glutarate [extracellular] | several | - | - | 16573641, 18348873, 16111821 Closed in the default model.
Transport of Glutaconate, Mitochondrial | Glutaconate [mitochondria] -> Glutaconate [cytosol] | several | - | - | 15922108 Closed in the default model.
Transport of Glutaconate, Extracellular | Glutaconate [cytosol] -> Glutaconate [extracellular] | several | - | - | 15922108 Closed in the default model.
Transport of 3-Hydroxy-Isovalerate, Mitochondrial | 3-Hydroxyisovaleric Acid [mitochondria] -> 3-Hydroxyisovaleric Acid [cytosol] | several | - | - | 4684367, 7116632 Closed in the default model.
Transport of 3-Hydroxy-Isovalerate, Extracellular | 3-Hydroxyisovaleric Acid [cytosol] -> 3-Hydroxyisovaleric Acid [extracellular] | several | - | - | 4684367, 7116632 Closed in the default model.
Transport of 3-Hydroxy-Adipate, Peroxisomal | 3-Hydroxy-Adipate [peroxisome] -> 3-Hydroxy-Adipate [cytosol] | several | - | - | 2739576 Closed in the default model.
Transport of 3-Hydroxy-Adipate, Extracellular | 3-Hydroxy-Adipate [cytosol] -> 3-Hydroxy-Adipate [extracellular] | several | - | - | 2739576 Closed in the default model.
Transportof 3-Hydroxy-Sebacic Acid, Peroxisomal | 3-Hydroxy-Sebacic Acid [peroxisome] -> 3-Hydroxy-Sebacic Acid [cytosol] | several | - | - | 8295400, 14708889, 1444166 Closed in the default model.
Transport of 3-Hydroxy-Sebacic Acid, Extracellular | 3-Hydroxy-Sebacic Acid [cytosol] -> 3-Hydroxy-Sebacic Acid [extracellular] | several | 2.3.1.1 | - | 8295400, 14708889, 1444166 Closed in the default model.
Transport of 3-Hydoxy-Suberic Acid, Peroxisomal | 3-Hydoxy-Suberic Acid [peroxisome] -> 3-Hydoxy-Suberic Acid [cytosol] | several | - | - | 2001377 Closed in the default model.
Transport of 3-Hydoxy-Suberic Acid, Extracellular | 3-Hydoxy-Suberic Acid [cytosol] -> 3-Hydoxy-Suberic Acid [extracellular] | several | - | - | 2001377 Closed in the default model.
Transport of 5-Hydroxy-Hexanoate, Extracellular | 5-Hydroxyhexanoic Acid [cytosol] -> 5-Hydroxyhexanoic Acid [extracellular] | several | 2.6.1.2 | - | 8371066 Closed in the default model.
Transport of 7-Hydroxy-Octanoate, Extracellular | 7-Hydroxy-Octanoate [cytosol] -> 7-Hydroxy-Octanoate [extracellular] | several | - | - | 8799296, 2094705 Closed in the default model.
Transport of Ethylmalonic Acid | Ethylmalonic Acid [cytosol] -> Ethylmalonic Acid [extracellular] | several | - | - | 500826, 8283379, 22133302, 8725270 Closed in the default model.
Transport of Hexanoyl-Glycine | Hexanoyl-Glycine [cytosol] -> Hexanoyl-Glycine [extracellular] | several | - | - | 500826, 8283379, 22133302, 8725270 Closed in the default model.
Transport of Methyl-Succinate | Methyl-Succinate [cytosol] -> Methyl-Succinate [extracellular] | several | - | - | 8799296, 2094705 Closed in the default model.
Transport of Suberyl-Glycine | Suberyl-Glycine [cytosol] -> Suberyl-Glycine [extracellular] | several | - | - | 2775902, 947635 Closed in the default model.
Transport of 4-Hydroxy-Butyrate, Mitochondrial | 4-Hydroxy-Butyrate [mitochondria] -> 4-Hydroxy-Butyrate [cytosol] | several | - | - | 9553943, 3126356
Transport of 4-Hydroxy-Butyrate, Extracellular | 4-Hydroxy-Butyrate [cytosol] -> 4-Hydroxy-Butyrate [extracellular] | several | - | - | 9553943, 3126356
1-Alkyl 2-Acylglycerol 3-Phosphocholine Transport | 1-alkyl-2-lysoglycerol-3-phosphocholine [cytosol] + ATP [cytosol] + H2O [cytosol] -> 1-alkyl-2-lysoglycerol-3-phosphocholine [extracellular] + ADP [cytosol] + H+ [cytosol] + Pi [cytosol] | several | 3.6.3.44, 3.6.3.1 | ABCB4 or ATP8B1 or ATP8B2 or ABCA1 or ATP10A | 9070263, 11355874, 25947375 Closed in the default model.
Transport of 1-Alkyl 2-Acteylglycerol 3-Phosphocholine | 2-acetyl-1-alkyl-sn-glycero-3-phosphocholine [cytosol] + ATP [cytosol] + H2O [cytosol] -> 2-acetyl-1-alkyl-sn-glycero-3-phosphocholine [extracellular] + ADP [cytosol] + H+ [cytosol] + Pi [cytosol] | several | 3.6.3.44, 3.6.3.1 | ABCB4 or ATP8B1 or ATP8B2 or ABCA1 or ATP10A | 9070263, 11355874, 25947375 Closed in the default model.
Transport of Sphingomyeline | SM pool [cytosol] -> SM pool [extracellular] | several | - | - | -
Extracellular Transport of Digalactosylceramidesulfate, Active Transport | ATP [cytosol] + digalactosylceramidesulfate [cytosol] + H2O [cytosol] -> ADP [cytosol] + digalactosylceramidesulfate [extracellular] + H+ [cytosol] + Pi [cytosol] | several | 3.6.3.44 | ABCB1 or ABCC1 | - Closed in the default model.
Extracellular Transport of Sphingomyeline, Active Transport | ATP [cytosol] + H2O [cytosol] + SM pool [cytosol] -> ADP [cytosol] + H+ [cytosol] + Pi [cytosol] + SM pool [extracellular] | several | 3.6.3.44 | ABCB1 or ABCC1 | - Closed in the default model.
Transport of 2-Hydroxy-Glutarate, Extracellular | 2-Hydroxy-Glutarate [cytosol] -> 2-Hydroxy-Glutarate [extracellular] | several | - | - | 16573641 Closed in the default model.
Transport of Glutarate, Extracellular | Glutarate [cytosol] -> Glutarate [extracellular] | several | - | - | - Closed in the default model.
Transport of 7Z, 10Z-Hexadecadienoic Acid into Cytosol | 7Z,10Z-Hexadecadienoic Acid [mitochondria] + H+ [inner mitochondria] -> H+ [mitochondria] + 7Z,10Z-Hexadecadienoic Acid [cytosol] | several | - | UCP1 | 20388489, 18628202, 11446442, 10428973 Closed in the default model.
Transport of 7Z, 10Z-Hexadecadienoic Acid into Extracellular Space | ATP [cytosol] + H2O [cytosol] + 7Z,10Z-Hexadecadienoic Acid [cytosol] -> ADP [cytosol] + H+ [cytosol] + Pi [cytosol] + 7Z,10Z-Hexadecadienoic Acid [extracellular] | several | - | - | 24653705, 9831619, 5555776, 23104810 Closed in the default model.
Transport of 7, 10, 13-Hexadecatrienoic Acid into Cytosol | (Z,Z,Z)-7,10,13-Hexadecatrienoic Acid [mitochondria] + H+ [inner mitochondria] -> H+ [mitochondria] + (Z,Z,Z)-7,10,13-Hexadecatrienoic Acid [cytosol] | several | - | UCP1 | 20388489, 18628202, 11446442, 10428973 Closed in the default model.
Transport of 7, 10, 13-Hexadecatrienoic Acid into Extracellular Space | ATP [cytosol] + H2O [cytosol] + (Z,Z,Z)-7,10,13-Hexadecatrienoic Acid [cytosol] -> ADP [cytosol] + H+ [cytosol] + Pi [cytosol] + (Z,Z,Z)-7,10,13-Hexadecatrienoic Acid [extracellular] | several | - | - | 24653705, 9831619, 5555776, 23104810 Closed in the default model.
Transport of Trans-Delta-2-Heptadecanoic Acid, Mitochondrial | Trans-Delta-2-Heptadecanoic Acid [mitochondria] + H+ [inner mitochondria] -> H+ [mitochondria] + Trans-Delta-2-Heptadecanoic Acid [cytosol] | several | - | UCP1 | 20388489, 18628202, 11446442, 10428973 Closed in the default model.
Transport of Trans-Delta-2-Heptadecanoic Acid, Extracellular | ATP [cytosol] + H2O [cytosol] + Trans-Delta-2-Heptadecanoic Acid [cytosol] -> ADP [cytosol] + H+ [cytosol] + Pi [cytosol] + Trans-Delta-2-Heptadecanoic Acid [extracellular] | several | - | - | 24653705, 9831619, 5555776, 23104810 Closed in the default model.
Transport of Trans, Cis, Cis-2, 11, 14-Eicosatrienoic Acid | ATP [cytosol] + H2O [cytosol] + Trans,Cis,Cis-2,11,14-Eicosatrienoic Acid [cytosol] -> ADP [cytosol] + H+ [cytosol] + Pi [cytosol] + Trans,Cis,Cis-2,11,14-Eicosatrienoic Acid [extracellular] | several | - | - | - Closed in the default model.
Transport of 5, 8, 11, 14, 17-Eicosapentenoic Acid, Mitochondrial | 5,8,11,14,17-Eicosapentenoic Acid [mitochondria] + H+ [inner mitochondria] -> H+ [mitochondria] + 5,8,11,14,17-Eicosapentenoic Acid [cytosol] | several | - | UCP1 | 20388489, 18628202, 11446442, 10428973 Closed in the default model.
Transport of 5, 8, 11, 14, 17-Eicosapentenoic Acid, Extracellular Space | ATP [cytosol] + H2O [cytosol] + 5,8,11,14,17-Eicosapentenoic Acid [cytosol] -> ADP [cytosol] + H+ [cytosol] + Pi [cytosol] + 5,8,11,14,17-Eicosapentenoic Acid [extracellular] | several | - | - | 24653705, 9831619, 5555776, 23104810 Closed in the default model.
Transport of Androst-4-Ene-3, 17-Dione, Extracellular | 4-androstene-3,17-dione [cytosol] + ATP [cytosol] + H2O [cytosol] -> ADP [cytosol] + H+ [cytosol] + Pi [cytosol] + 4-androstene-3,17-dione [extracellular] | several | - | ABCB1 | 15290871
Transport of 5Alpha-Androstane-3Alpha, 17Beta-Diol, Extracellular | 5alpha-androstane-3alpha,17beta-diol [cytosol] + ATP [cytosol] + H2O [cytosol] -> ADP [cytosol] + H+ [cytosol] + Pi [cytosol] + 5alpha-androstane-3alpha,17beta-diol [extracellular] | several | - | ABCB1 | 15290871
Transport of 2-Hydroxyestradiol-17Beta, Extracellular | 2-hydroxyestradiol-17beta [cytosol] + ATP [cytosol] + H2O [cytosol] -> ADP [cytosol] + H+ [cytosol] + Pi [cytosol] + 2-hydroxyestradiol-17beta [extracellular] | several | - | ABCB1 | 15290871 Closed in the default model.
Transport of 2-Methoxyestrone, Extracellular | 2-methoxyestrone [cytosol] + ATP [cytosol] + H2O [cytosol] -> ADP [cytosol] + H+ [cytosol] + Pi [cytosol] + 2-methoxyestrone [extracellular] | several | - | ABCB1 | 15290871 Closed in the default model.
Transport of 2-Methoxyestradiol-17Beta, Extracellular | 2-methoxyestradiol-17beta [cytosol] + ATP [cytosol] + H2O [cytosol] -> ADP [cytosol] + H+ [cytosol] + Pi [cytosol] + 2-methoxyestradiol-17beta [extracellular] | several | - | ABCB1 | 15290871
Transport of 21-Hydroxyallopregnanolone, Extracellular | 21-hydroxyallopregnanolone [cytosol] + ATP [cytosol] + H2O [cytosol] -> ADP [cytosol] + H+ [cytosol] + Pi [cytosol] + 21-hydroxyallopregnanolone [extracellular] | several | - | ABCB1 | 15290871
Transport of 11-Deoxycortisol, Extracellular | 11-deoxycortisol [cytosol] + ATP [cytosol] + H2O [cytosol] -> ADP [cytosol] + H+ [cytosol] + Pi [cytosol] + 11-deoxycortisol [extracellular] | several | - | ABCB1 | 15290871
Transport of 11-Deoxycorticosterone, Extracellular | 11-deoxycorticosterone [cytosol] + ATP [cytosol] + H2O [cytosol] -> ADP [cytosol] + H+ [cytosol] + Pi [cytosol] + 11-deoxycorticosterone [extracellular] | several | - | ABCB1 | 15290871
Transport of Pregnenolone, Extracellular | ATP [cytosol] + H2O [cytosol] + pregnenolone [cytosol] -> ADP [cytosol] + H+ [cytosol] + Pi [cytosol] + pregnenolone [extracellular] | several | - | ABCB1 | 15290871
Transport of Allopregnanolone, Extracellular | allopregnanolone [cytosol] + ATP [cytosol] + H2O [cytosol] -> ADP [cytosol] + H+ [cytosol] + Pi [cytosol] + allopregnanolone [extracellular] | several | - | ABCB1 | 15290871
Transport of 17Alpha-Hydroxyprogesterone, Extracellular | 17alpha-hydroxyprogesterone [cytosol] + ATP [cytosol] + H2O [cytosol] -> ADP [cytosol] + H+ [cytosol] + Pi [cytosol] + 17alpha-hydroxyprogesterone [extracellular] | several | - | ABCB1 | 15290871
Transport of 17Alpha-Hydroxypregnenolone, Extracellular | 17alpha-hydroxypregnenolone [cytosol] + ATP [cytosol] + H2O [cytosol] -> ADP [cytosol] + H+ [cytosol] + Pi [cytosol] + 17alpha-hydroxypregnenolone [extracellular] | several | - | ABCB1 | 15290871
Transport of 5Alpha-Pregnane-3, 20-Dione, Extracellular | 5alpha-pregnane-3,20-dione [cytosol] + ATP [cytosol] + H2O [cytosol] -> ADP [cytosol] + H+ [cytosol] + Pi [cytosol] + 5alpha-pregnane-3,20-dione [extracellular] | several | - | ABCB1 | 15290871
Transport of Pregnenolone Sulfate, Extracellular | ATP [cytosol] + H2O [cytosol] + pregnenolone sulfate [cytosol] -> ADP [cytosol] + H+ [cytosol] + Pi [cytosol] + pregnenolone sulfate [extracellular] | several | - | ABCB1 | 15290871
Transport of 17Alpha-Hydroxypregnenolone Sulfate, Extracellular | 17alpha-hydroxypregnenolone sulfate [cytosol] + ATP [cytosol] + H2O [cytosol] -> ADP [cytosol] + H+ [cytosol] + Pi [cytosol] + 17alpha-hydroxypregnenolone sulfate [extracellular] | several | - | ABCB1 | 15290871
Transport (ATP-Dependent) into Extracellular Space | 4-hydroxy-2-nonenal [cytosol] + ATP [cytosol] + H2O [cytosol] -> ADP [cytosol] + H+ [cytosol] + Pi [cytosol] + 4-hydroxy-2-nonenal [extracellular] | several | 3.6.3.44 | ABCC1 | 17121932
Transport by Glut-5 Transporter into Extracellular Space | D-glucarate [extracellular] -> D-glucarate [cytosol] | several | - | SLC2A5 | 23084044 Closed in the default model.
2-Hydroxyphenylacetate Proton Symport, Cytosol | 2-hydroxyphenylacetate [cytosol] + H+ [cytosol] <-> H+ [extracellular] + 2-hydroxyphenylacetate [extracellular] | several | 3.6.3.44 | SLC16A1 | 15686408
N (8)-Acetylspermidinium Transport, Cytosol | N8-acetylspermidine [cytosol] <-> N8-acetylspermidine [extracellular] | several | - | SLC22A1 | 23851697
Facilitated Diffusion Through Uniport Oct1 into Extracellular Space | N-methylhistamine [cytosol] -> N-methylhistamine [extracellular] | several | 3.6.3.44 | SLC22A3 | 12883891, 16648665 Closed in the default model.
Facilitated Diffusion Through Uniport Oct2 into Extracellular Space | N-methylsalsolinol [cytosol] -> N-methylsalsolinol [extracellular] | several | - | SLC22A2 | 17460754 Closed in the default model.
Facilitated Diffusion Through Uniport Oct2 into Extracellular Space | salsolinol [cytosol] <-> salsolinol [extracellular] | several | 3.6.3.44 | SLC22A2 | 17460754
Transport by Monocarboxylate Transporter-2 into Extracellular Space | H+ [extracellular] + 2-oxobutyrate [extracellular] <-> 2-oxobutyrate [cytosol] + H+ [cytosol] | several | - | SLC16A7 | 9786900, 17502341
MAR05348 | 2-oxobutyrate [cytosol] + H+ [cytosol] -> 2-oxobutyrate [mitochondria] + H+ [mitochondria] | several | - | SLC16A8 or SLC16A6 or SLC16A7 or SLC16A3 or SLC16A1 or SLC16A4 or SLC16A5 | 12107270, 12739169, 12829793, 17245649, 18375207, 8476015, 8557697, 9786900 Closed in the default model.